Path2Models BMID000000140889: alpha-Linolenic acid metabolism
Organism: Bacillus tusciae (strain DSM 2912 / NBRC 15312 / T2)
3 reactions and 2 genes.
The model assigns no subsystems; reactions are grouped by the KEGG pathway of their KEGG reaction, so a group may be only a fragment of its pathway. Arrows are two-way because the pipeline did not curate directions.

1. R07899 (MNXR17658_i), EC 2.3.1.16
   CoA + OPC4-3-ketoacyl-CoA <-> acetyl-CoA(4-) + jasmonoyl-CoA  (intracellular)
   Genes: Btus_0525 or Btus_1057

2. R07895 (MNXR17654_i), EC 2.3.1.16
   CoA + OPC6-3-ketoacyl-CoA <-> acetyl-CoA(4-) + OPC4-CoA  (intracellular)
   Genes: Btus_0525 or Btus_1057

3. R07891 (MNXR17650_i), EC 2.3.1.16
   CoA + OPC8-3-ketoacyl-CoA <-> acetyl-CoA(4-) + OPC6-CoA  (intracellular)
   Genes: Btus_0525 or Btus_1057